One subsystem of Path2Models BMID000000141371, a genome-scale metabolic model of Nitrosococcus watsoni (strain C-113): 3 reactions and 2 genes.
The model assigns no subsystems; reactions are grouped by the KEGG pathway of their KEGG reaction, so a group may be only a fragment of its pathway. Arrows are two-way because the pipeline did not curate directions.

reaction | equation | compartment | EC | gene rule | PMID
farnesyl-diphosphate:farnesyl-diphosphate farnesyltransferase | 2 Farnesyl diphosphate <=> diphosphate(3-) + presqualene diphosphate | intracellular | 2.5.1.-, 2.5.1.103, 2.5.1.21, 2.5.1.96 | Nwat_1203 or MetaCyc_GHXU_1227_MONOMER | -
presqualene-diphosphate diphosphate-lyase (reducing, squalene-forming) | H(+) + presqualene diphosphate + NADPH <=> diphosphate(3-) + squalene + NADP(+) | intracellular | 1.3.1.-, 1.3.1.96, 2.5.1.21 | Nwat_1203 or MetaCyc_GHXU_1227_MONOMER | -
squalene,NADPH:oxygen oxidoreductase (2,3-epoxidizing) | H(+) + squalene + dioxygen + NADPH <=> (S)-2,3-epoxysqualene + H2O + NADP(+) | intracellular | 1.14.13.132, 1.14.99.7 | - | -

Subsystem: Steroid biosynthesis